Glycolysis / Gluconeogenesis in an organism or community that the file does not name
Subsystem of m.smithii (franciscozorrilla/Chalmers-iGEM2018), a genome-scale metabolic model of an organism or community that the file does not name. It holds 10 reactions.
The model file names no subsystems; reactions are grouped by the subsystem or pathway that their identifiers have in BiGG, VMH, KEGG or MetaCyc, so a group may be only a fragment of its pathway.

reaction | equation | compartment | EC | gene rule | PMID
r131: fructose bisphosphate aldolase | D-Fructose 1,6-bisphosphate <=> Dihydroxyacetone phosphate + Glyceraldehyde 3-phosphate | c_msi | - | - | -
r396: triose phosphate isomerase | Dihydroxyacetone phosphate <=> Glyceraldehyde 3-phosphate | c_msi | - | - | -
r148: glyceraldehyde 3 phosphate dehydrogenase | 3-Phospho-D-glyceroyl phosphate + NADH <=> Glyceraldehyde 3-phosphate + NAD+ + Phosphate | c_msi | - | - | -
r149: glyceraldehyde 3 phosphate dehydrogenase NAD P phosphorylating | 3-Phospho-D-glyceroyl phosphate + H+ + NADPH <=> Glyceraldehyde 3-phosphate + NADP+ + Phosphate | c_msi | - | - | -
r279: phosphoglycerate_kinase | 3-Phospho-D-glycerate + ATP <=> 3-Phospho-D-glyceroyl phosphate + ADP | c_msi | - | - | -
r418: alpha-D-glucose 1,6-phosphomutase | D-Glucose 1-phosphate <=> D-Glucose 6-phosphate | c_msi | 5.4.2.2 | - | -
r421: 2-Phospho-D-glycerate 2,3-phosphomutase | 3-Phospho-D-glycerate <=> D-Glycerate 2-phosphate | c_msi | 5.4.2.1 | - | -
r124: enolase | D-Glycerate 2-phosphate <=> H2O + Phosphoenolpyruvate | c_msi | - | - | -
r295a: pyruvate kinase | ADP + Phosphoenolpyruvate => ATP + Pyruvate | c_msi | - | - | -
r422: Acetate:CoA ligase (AMP-forming) | Acetate + ATP + CoA <=> Acetyl-CoA + AMP + Diphosphate | c_msi | 6.2.1.1 | - | -